PreQ0 Metabolism (SMP0461369)

Organism: Veillonella parvula DSM 2008
Category: Metabolite Pathway / Metabolic
Propagated by homology from SMP0001907

Summary:
PreQ0 or 7-cyano-7-carbaguanine is biosynthesized by degrading GTP. GTP first interacts with water through a GTP cyclohydrolase resulting in the release of a formate, a hydrogen ion and a 7,8-dihydroneopterin 3'-triphosphate. The latter compound then interacts with water through a 6-carboxy-5,6,7,8-tetrahydropterin synthase resulting in a acetaldehyde, triphosphate, 2 hydrogen ion and 6-carboxy-5,6,7,8-tetrahydropterin. The latter compound then reacts spontaneously with a hydrogen ion resulting in the release of a ammonium molecule and a 7-carboxy-7-deazaguanine. This compound then interacts with ATP and ammonium through 7-cyano-7-deazaguanine synthase resulting in the release of water, phosphate, ADP, hydrogen ion and a 7-cyano-7-carbaguanine. The degradation of 7-cyano-7-deazaguanine can lead to produce a preQ1 or a queuine by reacting with 3 hydrogen ions and 2 NADPH through a 7-cyano-7-deazaguanine reductase. PreQ1 then interacts with a guanine 34 in tRNA through a tRNA-guanine transglycosylase resulting in a release of a guanine and a 7-aminomethyl-7-deazaguanosine 34 in tRNA. This nucleic acid then interacts with SAM through a S-adenosylmethionine tRNA ribosyltransferase-isomerase resulting in a release of a hydrogen ion, L-methionine, adenine and an epoxyqueuosine